One subsystem of AGORA 1.03 Geobacillus stearothermophilus ATCC 7953, a genome-scale metabolic model of Geobacillus stearothermophilus ATCC 7953: 153 reactions and 112 genes.

reaction | equation | compartment | EC | gene rule | PMID
Demand for ATP, Cytosolic | ATP + H2O → ADP + H+ + phosphate | cytosol | - | g.241233.CDS.729 or g.241233.CDS.477 | -
DNA replication | → DNA replication | cytosol | - | g.241233.CDS.2814 and g.241233.CDS.2332 and unknown gene and g.241233.CDS.1139 and (g.241233.CDS.1918 or g.241233.CDS.1673) and unknown gene and g.241233.CDS.2091 and g.241233.CDS.802 and g.241233.CDS.379 and g.241233.CDS.1368 and g.241233.CDS.1085 and g.241233.CDS.890 and g.241233.CDS.130 and g.241233.CDS.26 and g.241233.CDS.995 and g.241233.CDS.77 and g.241233.CDS.2806 and g.241233.CDS.228 and (g.241233.CDS.2841 or g.241233.CDS.9) and g.241233.CDS.98 and g.241233.CDS.356 and (g.241233.CDS.261 or g.241233.CDS.2237) and (g.241233.CDS.764 or g.241233.CDS.2099) | -
Protein biosynthesis | → Protein biosynthesis | cytosol | - | g.241233.CDS.808 and g.241233.CDS.2952 and g.241233.CDS.1464 and g.241233.CDS.1897 and g.241233.CDS.998 and g.241233.CDS.2377 and g.241233.CDS.2938 and g.241233.CDS.1898 and g.241233.CDS.2997 and g.241233.CDS.1819 and g.241233.CDS.3109 and g.241233.CDS.1267 and g.241233.CDS.103 and unknown gene and g.241233.CDS.3011 and g.241233.CDS.1236 and g.241233.CDS.3047 and g.241233.CDS.2823 and g.241233.CDS.3062 and g.241233.CDS.3124 and g.241233.CDS.2873 and g.241233.CDS.4 and g.241233.CDS.3101 and g.241233.CDS.621 and g.241233.CDS.1446 and g.241233.CDS.2912 and g.241233.CDS.2734 and g.241233.CDS.497 and g.241233.CDS.2575 and g.241233.CDS.2913 and g.241233.CDS.2832 and g.241233.CDS.1276 and g.241233.CDS.2931 and g.241233.CDS.369 and g.241233.CDS.641 and g.241233.CDS.2067 and g.241233.CDS.3125 and g.241233.CDS.3141 and g.241233.CDS.128 and unknown gene and g.241233.CDS.1580 and g.241233.CDS.1477 and g.241233.CDS.2770 and g.241233.CDS.769 and g.241233.CDS.3116 and g.241233.CDS.3162 and g.241233.CDS.1982 and g.241233.CDS.2921 and g.241233.CDS.3027 and g.241233.CDS.2915 and g.241233.CDS.3074 and g.241233.CDS.1181 and g.241233.CDS.1313 and g.241233.CDS.3106 and g.241233.CDS.3064 and g.241233.CDS.110 and g.241233.CDS.2939 and g.241233.CDS.2504 and g.241233.CDS.2221 and g.241233.CDS.162 and g.241233.CDS.2021 and g.241233.CDS.2234 and g.241233.CDS.2947 and g.241233.CDS.365 and g.241233.CDS.629 and g.241233.CDS.3019 and g.241233.CDS.1365 and g.241233.CDS.3095 and g.241233.CDS.298 and g.241233.CDS.3053 and g.241233.CDS.2038 and g.241233.CDS.3071 and g.241233.CDS.2926 and g.241233.CDS.2930 and unknown gene and g.241233.CDS.892 and g.241233.CDS.3030 | -
RNA transcription | → RNA transcription | cytosol | - | g.241233.CDS.2384 and unknown gene and g.241233.CDS.2269 and g.241233.CDS.1361 and g.241233.CDS.573 and g.241233.CDS.3122 and g.241233.CDS.3057 and g.241233.CDS.1244 and unknown gene and g.241233.CDS.1886 and g.241233.CDS.2128 and g.241233.CDS.80 and g.241233.CDS.2344 | -
Boundary reactions, cytosol, leaves the system: 5-deoxyribose; 5-Methylthio-D-ribose; 5-Deoxyadenosine; L-homocysteine.
Boundary reactions, cytosol, both ways: 4,5-dihydroxy-2,3-pentanedione; Produced biomass; Peptidoglycan polymer (n-1 subunits).
Boundary reactions, extracellular space, both ways: meso-2,6-Diaminoheptanedioate; 3-methyl-2-oxopentanoate; 4-Aminobenzoate; 4-hydroxybenzoate; Tyr-194 of apo-glycogenin protein (primer for glycogen synthesis); acetate; acetoacetate; acetaldehyde; N-acetyl-D-glucosamine; Adenosylcobalamin; L-alanine; L-alanyl-L-aspartate; L-alanyl-L-glutamine; L-alanyl-L-glutamate; L-alanylglycine; L-alanyl-L-histidine; L-alanyl-L-leucine; L-alanyl-L-threonine; L-arabinose; Arbutin; L-argininium(1+); Arsenobetaine; L-asparagine; L-aspartate(1-); Biotin; butyrate; calcium(2+); Cob(I)alamin; Cob(II)alamin; Cadmium; L-cysteinylglycine; Choline; Choline sulfate; Chloride; carbon dioxide; Co2+; L-Carnitine; chromate; Cu2+; L-cysteine; Deoxycytidine; 2-deoxy-D-ribose; ethanol; Fe2+; Fe3+; Formate; D-Fructose; Fumarate; galactitol; D-Glucosamine; glycolaldehyde; D-glucose; L-glutamine; L-glutamate(1-); Glycine; Glycyl-L-asparagine; Glycyl-L-aspartate; glycine betaine; Glycerol; Glycerol 3-phosphate; glycolate; Gly-Cys; Glycyl-L-glutamine; Glycyl-L-glutamate; glycogen, structure 2 (glycogenin-1,6-{7[1,4-Glc], 4[1,4-Glc]}); glycogen, structure 4 (glycogenin-1,6-{2[1,4-Glc], [1,4-Glc]}); glycogen, structure 5 (glycogenin-2[1,4-Glc]); Glycylleucine; Glycyl-L-methionine; Glycylphenylalanine; Glycylproline; Glycyl-L-tyrosine; Guanine; proton; Water; Hydrogen sulfide; Hg2+; L-histidine; Hypoxanthine; L-isoleucine; indole-3-acetate; Chicory inulin, 30 monosaccharide units (29 fru, 1 glc) on average; potassium; L-leucine; L-lysinium(1+); (S)-malate(2-); Maltose; Maltohexaose; maltotriose; D-Mannose; Melibiose; D-Methionine; L-methionine; L-methionyl-L-alanine; L-methionine-R-sulfoxide; L-Methionine Sulfoxide; magnesium; Mn2+; D-Mannitol; Molybdate; Sodium; Nicotinate; Ammonium; Nitrite; Nitrate; O2; octadecanoate (n-C18:0); Ornithine; Lead; L-phenylalanine; Protoheme; hydrogenphosphate; propionate; Diphosphate; Phenylpropanoate; L-proline; Putrescine; Pyridoxamine; Pyridoxal; Pyridoxine; Raffinose; D-ribose; Riboflavin; Salicin; D-glucitol; L-serine; Siroheme; sulfate; Spermidine; starch, structure 1 (1,6-{7[1,4-Glc], 4[1,4-Glc]}); starch, structure 2 (1,6-{2[1,4-Glc], [1,4-Glc]}); Succinate; Sucrose; Thiamin; L-threonine; Trehalose; L-tryptophan; L-tyrosine; uracil; L-valine; Xanthine; Zinc.

Genes: g.241233.CDS.729, g.241233.CDS.477, g.241233.CDS.2814, g.241233.CDS.2332, g.241233.CDS.1139, g.241233.CDS.1918, g.241233.CDS.1673, g.241233.CDS.2091, g.241233.CDS.802, g.241233.CDS.379, g.241233.CDS.1368, g.241233.CDS.1085, g.241233.CDS.890, g.241233.CDS.130, g.241233.CDS.26, g.241233.CDS.995, g.241233.CDS.77, g.241233.CDS.2806, g.241233.CDS.228, g.241233.CDS.2841, g.241233.CDS.9, g.241233.CDS.98, g.241233.CDS.356, g.241233.CDS.261, g.241233.CDS.2237, g.241233.CDS.764, g.241233.CDS.2099, g.241233.CDS.808, g.241233.CDS.2952, g.241233.CDS.1464, g.241233.CDS.1897, g.241233.CDS.998, g.241233.CDS.2377, g.241233.CDS.2938, g.241233.CDS.1898, g.241233.CDS.2997, g.241233.CDS.1819, g.241233.CDS.3109, g.241233.CDS.1267, g.241233.CDS.103, g.241233.CDS.3011, g.241233.CDS.1236, g.241233.CDS.3047, g.241233.CDS.2823, g.241233.CDS.3062, g.241233.CDS.3124, g.241233.CDS.2873, g.241233.CDS.4, g.241233.CDS.3101, g.241233.CDS.621, g.241233.CDS.1446, g.241233.CDS.2912, g.241233.CDS.2734, g.241233.CDS.497, g.241233.CDS.2575, g.241233.CDS.2913, g.241233.CDS.2832, g.241233.CDS.1276, g.241233.CDS.2931, g.241233.CDS.369, g.241233.CDS.641, g.241233.CDS.2067, g.241233.CDS.3125, g.241233.CDS.3141, g.241233.CDS.128, g.241233.CDS.1580, g.241233.CDS.1477, g.241233.CDS.2770, g.241233.CDS.769, g.241233.CDS.3116, g.241233.CDS.3162, g.241233.CDS.1982, g.241233.CDS.2921, g.241233.CDS.3027, g.241233.CDS.2915, g.241233.CDS.3074, g.241233.CDS.1181, g.241233.CDS.1313, g.241233.CDS.3106, g.241233.CDS.3064, g.241233.CDS.110, g.241233.CDS.2939, g.241233.CDS.2504, g.241233.CDS.2221, g.241233.CDS.162, g.241233.CDS.2021, g.241233.CDS.2234, g.241233.CDS.2947, g.241233.CDS.365, g.241233.CDS.629, g.241233.CDS.3019, g.241233.CDS.1365, g.241233.CDS.3095, g.241233.CDS.298, g.241233.CDS.3053, g.241233.CDS.2038, g.241233.CDS.3071, g.241233.CDS.2926, g.241233.CDS.2930, g.241233.CDS.892, g.241233.CDS.3030, g.241233.CDS.2384, g.241233.CDS.2269, g.241233.CDS.1361, g.241233.CDS.573, g.241233.CDS.3122, g.241233.CDS.3057, g.241233.CDS.1244, g.241233.CDS.1886, g.241233.CDS.2128, g.241233.CDS.80, g.241233.CDS.2344

Subsystem: Exchange/demand reaction